Oscillatoria-nigro-viridis (paromita98/RECONSTRUCTION-OF-GENOME-SCALE-METABOLIC-MODEL), a genome-scale metabolic model of an organism or community that the file does not name: subsystems with one or two reactions (part 1 of 5)

- H2O + 3 H+ + Allophanate => 2 CO2 + 2 NH3 in the cytosol. Urea-1-carboxylate amidohydrolase (EC 3.5.1.54), encoded by NC_019729_1_1857652_1855940.
Subsystem: cyanuric acid degradation II

- H2O + 3 H+ + Allophanate => 2 CO2 + 2 NH3 in the cytosol. Urea-1-carboxylate amidohydrolase (EC 3.5.1.54), encoded by NC_019729_1_1857652_1855940.
Subsystem: cyanuric acid degradation I

- O2 + 2 2-Nitropropane => 2 H+ + 2 Nitrite + 2 Acetone in the cytosol. 2-Nitropropane:oxygen 2-oxidoreductase (EC 1.13.12.16, 1.13.11.32), no gene assigned.
- 5 H+ + Nitrite + 3 NADPH => 2 H2O + NH3 + 3 NADP in the cytosol. Nitrite reductase (NAD(P)H) (EC 1.7.1.4, 1.6.6.4), encoded by NC_019729_1_2795290_2792759.
Subsystem: alkylnitronates degradation

- 4 H+ + O2 + 4 Cytochrome c2+ => 2 H2O + 4 Cytochrome c3+ in the cytosol. Ferrocytochrome-c:oxygen oxidoreductase (EC 1.9.3.1), encoded by (NC_019729_1_1496171_1494540 or NC_019729_1_3083782_3085575) and NC_019729_1_3082705_3083574.
Subsystem: arsenite oxidation I (respiratory)

- 4 H+ + O2 + 4 Cytochrome c2+ => 2 H2O + 4 Cytochrome c3+ in the cytosol. Ferrocytochrome-c:oxygen oxidoreductase (EC 1.9.3.1), encoded by (NC_019729_1_1496171_1494540 or NC_019729_1_3083782_3085575) and NC_019729_1_3082705_3083574.
Subsystem: arsenite to oxygen electron transfer (via azurin)

- H2O + 4 Porphobilinogen => 4 NH3 + Hydroxymethylbilane in the cytosol. porphobilinogen:(4-[2-carboxyethyl]-3-[carboxymethyl]pyrrol-2-yl)methyltransferase (hydrolysing) (EC 2.5.1.61, 4.3.1.8), encoded by NC_019729_1_3203665_3204582.
Subsystem: dipyrromethane cofactor biosynthesis

- H2O + ATP => Phosphate + H+ + ADP in the cytosol. ATP phosphohydrolase (protein-secreting) (EC 7.1.2.2, 3.6.3.14), encoded by (NC_019729_1_1818653_1817271 and NC_019729_1_2133507_2134922) or NC_019729_1_2067097_2065625 or NC_019729_1_3530914_3530168 or NC_019729_1_3712547_3711777 or NC_019729_1_4109895_4111391 or NC_019729_1_4946256_4947989 or NC_019729_1_5231534_5232694 or NC_019729_1_5794789_5793719.
Subsystem: PWY2B4Q-9

- H2O + ATP => Phosphate + H+ + ADP in the cytosol. ATP phosphohydrolase (protein-secreting) (EC 7.1.2.2, 3.6.3.14), encoded by (NC_019729_1_1818653_1817271 and NC_019729_1_2133507_2134922) or NC_019729_1_2067097_2065625 or NC_019729_1_3530914_3530168 or NC_019729_1_3712547_3711777 or NC_019729_1_4109895_4111391 or NC_019729_1_4946256_4947989 or NC_019729_1_5231534_5232694 or NC_019729_1_5794789_5793719.
- H2O [cytosol] + ATP [cytosol] + fe3 [extracellular space] => Phosphate [cytosol] + H+ [cytosol] + ADP [cytosol] + fe3 [cytosol]. ATP phosphohydrolase (ferric-ion-transporting) (EC 3.6.3.30, 7.2.2.e), encoded by NC_019729_1_1052143_1053753 or NC_019729_1_1681745_1683106 or NC_019729_1_1693906_1694994 or NC_019729_1_2325090_2325635 or NC_019729_1_3265960_3268197 or NC_019729_1_4517445_4516327 or NC_019729_1_4845439_4844690 or NC_019729_1_4845569_4846585 or NC_019729_1_4946256_4947989 or NC_019729_1_5231534_5232694 or NC_019729_1_870793_869066.
Subsystem: arsenate detoxification III (mycothiol)

- H2O + ATP => Phosphate + H+ + ADP in the cytosol. ATP phosphohydrolase (protein-secreting) (EC 7.1.2.2, 3.6.3.14), encoded by (NC_019729_1_1818653_1817271 and NC_019729_1_2133507_2134922) or NC_019729_1_2067097_2065625 or NC_019729_1_3530914_3530168 or NC_019729_1_3712547_3711777 or NC_019729_1_4109895_4111391 or NC_019729_1_4946256_4947989 or NC_019729_1_5231534_5232694 or NC_019729_1_5794789_5793719.
- H2O [cytosol] + ATP [cytosol] + Puromycin [cytosol] => Phosphate [cytosol] + H+ [cytosol] + ADP [cytosol] + Puromycin [extracellular space]. xenobiotic-transporting ATPase (EC 7.6.2.2, 3.6.3.44), encoded by NC_019729_1_2067097_2065625 or NC_019729_1_4109895_4111391 or NC_019729_1_4946256_4947989.
Subsystem: oleandomycin activation/inactivation

- H2O + ATP => Phosphate + H+ + ADP in the cytosol. ATP phosphohydrolase (protein-secreting) (EC 7.1.2.2, 3.6.3.14), encoded by (NC_019729_1_1818653_1817271 and NC_019729_1_2133507_2134922) or NC_019729_1_2067097_2065625 or NC_019729_1_3530914_3530168 or NC_019729_1_3712547_3711777 or NC_019729_1_4109895_4111391 or NC_019729_1_4946256_4947989 or NC_019729_1_5231534_5232694 or NC_019729_1_5794789_5793719.
- H2O [cytosol] + ATP [cytosol] + fe3 [extracellular space] => Phosphate [cytosol] + H+ [cytosol] + ADP [cytosol] + fe3 [cytosol]. ATP phosphohydrolase (ferric-ion-transporting) (EC 3.6.3.30, 7.2.2.e), encoded by NC_019729_1_1052143_1053753 or NC_019729_1_1681745_1683106 or NC_019729_1_1693906_1694994 or NC_019729_1_2325090_2325635 or NC_019729_1_3265960_3268197 or NC_019729_1_4517445_4516327 or NC_019729_1_4845439_4844690 or NC_019729_1_4845569_4846585 or NC_019729_1_4946256_4947989 or NC_019729_1_5231534_5232694 or NC_019729_1_870793_869066.
Subsystem: arsenate detoxification II

- H2O + ATP => Phosphate + H+ + ADP in the cytosol. ATP phosphohydrolase (protein-secreting) (EC 7.1.2.2, 3.6.3.14), encoded by (NC_019729_1_1818653_1817271 and NC_019729_1_2133507_2134922) or NC_019729_1_2067097_2065625 or NC_019729_1_3530914_3530168 or NC_019729_1_3712547_3711777 or NC_019729_1_4109895_4111391 or NC_019729_1_4946256_4947989 or NC_019729_1_5231534_5232694 or NC_019729_1_5794789_5793719.
- H2O [cytosol] + ATP [cytosol] + fe3 [extracellular space] => Phosphate [cytosol] + H+ [cytosol] + ADP [cytosol] + fe3 [cytosol]. ATP phosphohydrolase (ferric-ion-transporting) (EC 3.6.3.30, 7.2.2.e), encoded by NC_019729_1_1052143_1053753 or NC_019729_1_1681745_1683106 or NC_019729_1_1693906_1694994 or NC_019729_1_2325090_2325635 or NC_019729_1_3265960_3268197 or NC_019729_1_4517445_4516327 or NC_019729_1_4845439_4844690 or NC_019729_1_4845569_4846585 or NC_019729_1_4946256_4947989 or NC_019729_1_5231534_5232694 or NC_019729_1_870793_869066.
Subsystem: roxarsone degradation I

- H2O + ATP => Phosphate + H+ + ADP in the cytosol. ATP phosphohydrolase (protein-secreting) (EC 7.1.2.2, 3.6.3.14), encoded by (NC_019729_1_1818653_1817271 and NC_019729_1_2133507_2134922) or NC_019729_1_2067097_2065625 or NC_019729_1_3530914_3530168 or NC_019729_1_3712547_3711777 or NC_019729_1_4109895_4111391 or NC_019729_1_4946256_4947989 or NC_019729_1_5231534_5232694 or NC_019729_1_5794789_5793719.
Subsystem: PWY-8421

- H2O + ATP => Phosphate + H+ + ADP in the cytosol. ATP phosphohydrolase (protein-secreting) (EC 7.1.2.2, 3.6.3.14), encoded by (NC_019729_1_1818653_1817271 and NC_019729_1_2133507_2134922) or NC_019729_1_2067097_2065625 or NC_019729_1_3530914_3530168 or NC_019729_1_3712547_3711777 or NC_019729_1_4109895_4111391 or NC_019729_1_4946256_4947989 or NC_019729_1_5231534_5232694 or NC_019729_1_5794789_5793719.
Subsystem: PWY-8422

- H2O + ATP => Phosphate + H+ + ADP in the cytosol. ATP phosphohydrolase (protein-secreting) (EC 7.1.2.2, 3.6.3.14), encoded by (NC_019729_1_1818653_1817271 and NC_019729_1_2133507_2134922) or NC_019729_1_2067097_2065625 or NC_019729_1_3530914_3530168 or NC_019729_1_3712547_3711777 or NC_019729_1_4109895_4111391 or NC_019729_1_4946256_4947989 or NC_019729_1_5231534_5232694 or NC_019729_1_5794789_5793719.
Subsystem: PWY-8423

- H2O + ATP => Phosphate + H+ + ADP in the cytosol. ATP phosphohydrolase (protein-secreting) (EC 7.1.2.2, 3.6.3.14), encoded by (NC_019729_1_1818653_1817271 and NC_019729_1_2133507_2134922) or NC_019729_1_2067097_2065625 or NC_019729_1_3530914_3530168 or NC_019729_1_3712547_3711777 or NC_019729_1_4109895_4111391 or NC_019729_1_4946256_4947989 or NC_019729_1_5231534_5232694 or NC_019729_1_5794789_5793719.
- H2O [cytosol] + ATP [cytosol] + Phosphate [extracellular space] => 2 Phosphate [cytosol] + H+ [cytosol] + ADP [cytosol]. phosphate-transporting ATPase (EC 7.3.2.1, 3.6.3.27), encoded by NC_019729_1_3530914_3530168 or NC_019729_1_3712547_3711777 or NC_019729_1_5852130_5853125 or NC_019729_1_6264004_6262856.
Subsystem: PI-ABC-TRANS

- H2O + ATP => Phosphate + H+ + ADP in the cytosol. ATP phosphohydrolase (protein-secreting) (EC 7.1.2.2, 3.6.3.14), encoded by (NC_019729_1_1818653_1817271 and NC_019729_1_2133507_2134922) or NC_019729_1_2067097_2065625 or NC_019729_1_3530914_3530168 or NC_019729_1_3712547_3711777 or NC_019729_1_4109895_4111391 or NC_019729_1_4946256_4947989 or NC_019729_1_5231534_5232694 or NC_019729_1_5794789_5793719.
- Phosphate [cytosol] + H+ [cytosol] + ADP [cytosol] + 4 Na+ [extracellular space] => H2O [cytosol] + ATP [cytosol] + 4 Na+ [cytosol]. Na+ F1FO ATP synthase (EC 7.2.2.1, 3.6.3.15), encoded by NC_019729_1_1818659_1817229 and NC_019729_1_2133516_2135012.
Subsystem: NA-F0F1ATPSYN

- NADH + 2 fe3 => H+ + NAD + 2 Fe2+ in the cytosol. Fe2+:NAD+ oxidoreductase (EC 1.16.1.7), no gene assigned.
Subsystem: iron reduction and absorption

- NAD + 2 L-Glutamate <=> H+ + NADH + 2-Oxoglutarate + L-Glutamine in the cytosol. L-glutamate:NAD+ oxidoreductase (transaminating) (EC 1.4.1.14), encoded by (NC_019729_1_1847911_1843328 or NC_019729_1_2972666_2968077) and NC_019729_1_5593739_5595199.
Subsystem: L-glutamate biosynthesis IV

- NAD + 2 GSH <=> H+ + NADH + Oxidized glutathione in the cytosol. glutathione:NAD+ oxidoreductase (EC 1.8.1.7, 1.6.4.2), encoded by NC_019729_1_2942500_2941160.
- 2 GSH + NADP <=> H+ + Oxidized glutathione + NADPH in the cytosol. glutathione:NADP+ oxidoreductase (EC 1.8.1.7, 1.6.4.2), encoded by NC_019729_1_2942500_2941160.
Subsystem: glutathione-peroxide redox reactions

- H+ + 2-Oxoglutarate + L-Glutamine + NADPH => 2 L-Glutamate + NADP in the cytosol. L-Glutamate:NADP+ oxidoreductase (transaminating) (EC 1.4.1.13, 2.6.1.53), encoded by (NC_019729_1_1847911_1843328 or NC_019729_1_2972666_2968071) and NC_019729_1_5593739_5595199.
Subsystem: L-glutamine degradation II

- H2O + 2 H+ + Urea => CO2 + 2 NH3 in the cytosol. Urea amidohydrolase (EC 3.5.1.5), encoded by NC_019729_1_7148209_7150029.
Subsystem: urea degradation II

- H+ + H2CO3 <=> H2O + CO2 in the cytosol. carbonate hydro-lyase (carbon-dioxide-forming) (EC 4.2.1.1), encoded by NC_019729_1_1743752_1743180 and NC_019729_1_3736891_3736403 and NC_019729_1_3737585_3737004 and NC_019729_1_3982766_3983947 and NC_019729_1_6097264_6098760.
- H2O + CO2 + Phosphoenolpyruvate => Phosphate + H+ + Oxaloacetate in the cytosol. phosphate:oxaloacetate carboxy-lyase (adding phosphate;phosphoenolpyruvate-forming) (EC 4.1.1.31), encoded by NC_019729_1_379851_382904.
Subsystem: CO2 fixation into oxaloacetate (anaplerotic)

- ATP + Nicotinamide ribonucleotide <=> PPi + NAD in the cytosol. ATP:nicotinamide-nucleotide adenylyltransferase (EC 2.7.7.18), no gene assigned.
- ATP + Nicotinate ribonucleotide <=> PPi + Deamido-NAD in the cytosol. ATP:nicotinamide-nucleotide adenylyltransferase (EC 2.7.7.18), no gene assigned.
Subsystem: NAD biosynthesis III (from nicotinamide)

- ATP + Nicotinamide ribonucleotide <=> PPi + NAD in the cytosol. ATP:nicotinamide-nucleotide adenylyltransferase (EC 2.7.7.18), no gene assigned.
- ATP + Nicotinate ribonucleotide <=> PPi + Deamido-NAD in the cytosol. ATP:nicotinamide-nucleotide adenylyltransferase (EC 2.7.7.18), no gene assigned.
Subsystem: NAD salvage pathway IV (from nicotinamide riboside)

- H2O + CO2 + NH3 + 2 ATP => Phosphate + 3 H+ + 2 ADP + Carbamoylphosphate in the cytosol. Carbon-dioxide:ammonia ligase (ADP-forming,carbamate-phosphorylating) (EC 6.3.4.16, 2.7.2.5), encoded by NC_019729_1_1273308_1276604.
Subsystem: guadinomine B biosynthesis

- Riboflavin + ATP => H+ + ADP + FMN in the cytosol. ATP:riboflavin 5'-phosphotransferase (EC 2.7.1.26), encoded by NC_019729_1_3376990_3377853.
- ATP + FMN <=> PPi + FAD in the cytosol. ATP:FMN adenylyltransferase (EC 2.7.7.2), encoded by NC_019729_1_3376990_3377853.
Subsystem: flavin biosynthesis IV (mammalian)

- H2O + ATP + L-Methionine => PPi + Phosphate + H+ + S-Adenosyl-L-methionine in the cytosol. ATP:L-methionine S-adenosyltransferase (EC 2.5.1.6, 2.4.2.13), encoded by NC_019729_1_2570264_2571493.
- H2O + ATP + Selenomethionine => PPi + Phosphate + H+ + Se-Adenosylselenomethionine in the cytosol. ATP:L-selenomethione S-adenosyltransferase (EC 2.5.1.6, 2.4.2.13), encoded by NC_019729_1_2570264_2571493.
Subsystem: ethylene biosynthesis I (plants)

- H2O + ATP + L-Methionine => PPi + Phosphate + H+ + S-Adenosyl-L-methionine in the cytosol. ATP:L-methionine S-adenosyltransferase (EC 2.5.1.6, 2.4.2.13), encoded by NC_019729_1_2570264_2571493.
- H2O + ATP + Selenomethionine => PPi + Phosphate + H+ + Se-Adenosylselenomethionine in the cytosol. ATP:L-selenomethione S-adenosyltransferase (EC 2.5.1.6, 2.4.2.13), encoded by NC_019729_1_2570264_2571493.
Subsystem: L-methionine degradation I (to L-homocysteine)

- H2O + ATP + L-Methionine => PPi + Phosphate + H+ + S-Adenosyl-L-methionine in the cytosol. ATP:L-methionine S-adenosyltransferase (EC 2.5.1.6, 2.4.2.13), encoded by NC_019729_1_2570264_2571493.
- H2O + ATP + Selenomethionine => PPi + Phosphate + H+ + Se-Adenosylselenomethionine in the cytosol. ATP:L-selenomethione S-adenosyltransferase (EC 2.5.1.6, 2.4.2.13), encoded by NC_019729_1_2570264_2571493.
Subsystem: 2'-deoxymugineic acid phytosiderophore biosynthesis

- H2O + ATP + L-Methionine => PPi + Phosphate + H+ + S-Adenosyl-L-methionine in the cytosol. ATP:L-methionine S-adenosyltransferase (EC 2.5.1.6, 2.4.2.13), encoded by NC_019729_1_2570264_2571493.
- H2O + ATP + Selenomethionine => PPi + Phosphate + H+ + Se-Adenosylselenomethionine in the cytosol. ATP:L-selenomethione S-adenosyltransferase (EC 2.5.1.6, 2.4.2.13), encoded by NC_019729_1_2570264_2571493.
Subsystem: S-adenosyl-L-methionine biosynthesis

- H+ + S-Adenosyl-L-methionine => CO2 + S-Adenosylmethioninamine in the cytosol. S-adenosyl-L-methionine carboxy-lyase [(5-deoxy-5-adenosyl)(3-aminopropyl)methylsulfonium-forming] (EC 4.1.1.50), no gene assigned.
- S-Adenosylmethioninamine + Spermidine <=> H+ + 5-Methylthioadenosine + Spermine in the cytosol. S-adenosylmethioninamine:spermidine 3-aminopropyltransferase (EC 2.5.1.22), encoded by NC_019729_1_5601126_5602037.
Subsystem: spermine biosynthesis

- H+ + S-Adenosyl-L-methionine => CO2 + S-Adenosylmethioninamine in the cytosol. S-adenosyl-L-methionine carboxy-lyase [(5-deoxy-5-adenosyl)(3-aminopropyl)methylsulfonium-forming] (EC 4.1.1.50), no gene assigned.
- H+ + L-Lysine => CO2 + Cadaverine in the cytosol. L-lysine carboxy-lyase (cadaverine-forming) (EC 4.1.1.18), no gene assigned.
Subsystem: aminopropylcadaverine biosynthesis

- H+ + S-Adenosyl-L-methionine => CO2 + S-Adenosylmethioninamine in the cytosol. S-adenosyl-L-methionine carboxy-lyase [(5-deoxy-5-adenosyl)(3-aminopropyl)methylsulfonium-forming] (EC 4.1.1.50), no gene assigned.
- H+ + L-Arginine => CO2 + Agmatine in the cytosol. L-arginine carboxy-lyase (agmatine-forming) (EC 4.1.1.19), encoded by NC_019729_1_219243_217363.
Subsystem: spermidine biosynthesis III

- H2O + NAD + 2-Oxopropanal => 2 H+ + Pyruvate + NADH in the cytosol. Pyruvaldehyde:NAD+ oxidoreductase (EC 1.2.1.22), encoded by NC_019729_1_153372_151996 or NC_019729_1_3263747_3262245 or NC_019729_1_976207_977715.
- H2O + NAD + L-Lactaldehyde => 2 H+ + NADH + L-Lactate in the cytosol. (S)-lactaldehyde:NAD+ oxidoreductase (EC 1.2.1.21), encoded by NC_019729_1_153372_151996 or NC_019729_1_3263747_3262245 or NC_019729_1_976207_977715.
Subsystem: L-lactaldehyde degradation (aerobic)

- H2O + NAD + 2-Oxopropanal => 2 H+ + Pyruvate + NADH in the cytosol. Pyruvaldehyde:NAD+ oxidoreductase (EC 1.2.1.22), encoded by NC_019729_1_153372_151996 or NC_019729_1_3263747_3262245 or NC_019729_1_976207_977715.
- H2O + NAD + D-Lactaldehyde => 2 H+ + NADH + D-Lactate in the cytosol. (R)-Lactaldehyde:NAD+ 2-oxidoreductase (EC 1.2.1.47), encoded by NC_019729_1_3263747_3262245.
Subsystem: methylglyoxal degradation VII

- H2O + NAD + 2-Oxopropanal => 2 H+ + Pyruvate + NADH in the cytosol. Pyruvaldehyde:NAD+ oxidoreductase (EC 1.2.1.22), encoded by NC_019729_1_153372_151996 or NC_019729_1_3263747_3262245 or NC_019729_1_976207_977715.
- H2O + NAD + L-Lactaldehyde => 2 H+ + NADH + L-Lactate in the cytosol. (S)-lactaldehyde:NAD+ oxidoreductase (EC 1.2.1.21), encoded by NC_019729_1_153372_151996 or NC_019729_1_3263747_3262245 or NC_019729_1_976207_977715.
Subsystem: methylglyoxal degradation V

- Pyruvate + NADP + CoA => CO2 + NADPH + Acetyl-CoA in the cytosol. pyruvate:NADP+ 2-oxidoreductase (CoA-acetylating) (EC 1.2.1.51), encoded by NC_019729_1_1688224_1691805.
Subsystem: acetyl-CoA biosynthesis II (NADP-dependent pyruvate dehydrogenase)

- NAD + L-Malate => CO2 + Pyruvate + NADH in the cytosol. (S)-malate:NAD+ oxidoreductase (decarboxylating) (EC 1.1.1.38), encoded by NC_019729_1_3865146_3866378.
- H+ + Oxaloacetate => CO2 + Pyruvate in the cytosol. oxaloacetate carboxy-lyase (pyruvate-forming) (EC 1.1.1.38), encoded by NC_019729_1_3865146_3866378.
Subsystem: L-malate degradation II

- NAD + D-Malate => CO2 + Pyruvate + NADH in the cytosol. (R)-Malate:NAD+ oxidoreductase (decarboxylating) (EC 1.1.1.83), no gene assigned.
Subsystem: D-malate degradation

- NAD + D-Malate => CO2 + Pyruvate + NADH in the cytosol. (R)-Malate:NAD+ oxidoreductase (decarboxylating) (EC 1.1.1.83), no gene assigned.
- D-Malate <=> H2O + Maleate in the cytosol. (R)-Malate hydro-lyase (EC 4.2.1.31), encoded by NC_019729_1_3999235_3997925 and NC_019729_1_6334133_6334669.
Subsystem: gentisate degradation II

- H+ + Oxaloacetate => CO2 + Pyruvate in the cytosol. oxaloacetate carboxy-lyase (pyruvate-forming) (EC 1.1.1.38), encoded by NC_019729_1_3865146_3866378.
- (2R)-2-hydroxy-4-oxopentanedioate <=> Pyruvate + Glyoxalate in the cytosol. D-4-Hydroxy-2-oxoglutarate glyoxylate-lyase (EC 4.1.2.55, 4.1.2.14), no gene assigned.
Subsystem: methylgallate degradation

- ATP + CoA + Acetate <=> Phosphate + ADP + Acetyl-CoA in the cytosol. Acetate:CoA ligase (ADP-forming) (EC 6.2.1.13), encoded by NC_019729_1_6432846_6430240.
- ATP + CoA + Propionate <=> Phosphate + ADP + Propionyl-CoA in the cytosol. Propanoate:CoA ligase (ADP-forming) (EC 6.2.1.13), encoded by NC_019729_1_6432846_6430240.
Subsystem: acetate and ATP formation from acetyl-CoA II

- ATP + CoA + Acetate <=> Phosphate + ADP + Acetyl-CoA in the cytosol. Acetate:CoA ligase (ADP-forming) (EC 6.2.1.13), encoded by NC_019729_1_6432846_6430240.
- ATP + CoA + Propionate <=> Phosphate + ADP + Propionyl-CoA in the cytosol. Propanoate:CoA ligase (ADP-forming) (EC 6.2.1.13), encoded by NC_019729_1_6432846_6430240.
Subsystem: methoxylated aromatic compound degradation II

- Phosphate + Acetyl-CoA <=> CoA + Acetylphosphate in the cytosol. acetyl-CoA:phosphate acetyltransferase (EC 2.3.1.8), no gene assigned.
- ATP + Acetate <=> ADP + Acetylphosphate in the cytosol. ATP:acetate phosphotransferase (EC 2.7.2.1), encoded by NC_019729_1_6065971_6064787.
Subsystem: L-lysine fermentation to acetate and butanoate

- Phosphate + Acetyl-CoA <=> CoA + Acetylphosphate in the cytosol. acetyl-CoA:phosphate acetyltransferase (EC 2.3.1.8), no gene assigned.
- ATP + Acetate <=> ADP + Acetylphosphate in the cytosol. ATP:acetate phosphotransferase (EC 2.7.2.1), encoded by NC_019729_1_6065971_6064787.
Subsystem: acetate and ATP formation from acetyl-CoA I

- Phosphate + Acetyl-CoA <=> CoA + Acetylphosphate in the cytosol. acetyl-CoA:phosphate acetyltransferase (EC 2.3.1.8), no gene assigned.
- Phosphate + Sulfoacetaldehyde => Acetylphosphate + Sulfite in the cytosol. acetyl-phosphate:sulfite S-acetyltransferase (acyl-phosphate hydrolysing, 2-oxoethyl-forming) (EC 2.3.3.15, 4.4.1.12), encoded by NC_019729_1_1106861_1108573.
Subsystem: sulfoacetaldehyde degradation I

- Phosphate + Acetyl-CoA <=> CoA + Acetylphosphate in the cytosol. acetyl-CoA:phosphate acetyltransferase (EC 2.3.1.8), no gene assigned.
- ATP + Acetate <=> ADP + Acetylphosphate in the cytosol. ATP:acetate phosphotransferase (EC 2.7.2.1), encoded by NC_019729_1_6065971_6064787.
Subsystem: pyruvate fermentation to acetate II

- Phosphate + Acetyl-CoA <=> CoA + Acetylphosphate in the cytosol. acetyl-CoA:phosphate acetyltransferase (EC 2.3.1.8), no gene assigned.
- Phosphate + Sulfoacetaldehyde => Acetylphosphate + Sulfite in the cytosol. acetyl-phosphate:sulfite S-acetyltransferase (acyl-phosphate hydrolysing, 2-oxoethyl-forming) (EC 2.3.3.15, 4.4.1.12), encoded by NC_019729_1_1106861_1108573.
Subsystem: sulfolactate degradation II

- H2O + NAD + L-Glutamate <=> H+ + NH3 + NADH + 2-Oxoglutarate in the cytosol. L-Glutamate:NAD+ oxidoreductase (deaminating) (EC 1.4.1.3), no gene assigned.
Subsystem: L-glutamate degradation I

- H2O + NAD + L-Glutamate <=> H+ + NH3 + NADH + 2-Oxoglutarate in the cytosol. L-Glutamate:NAD+ oxidoreductase (deaminating) (EC 1.4.1.3), no gene assigned.
- H2O + L-Glutamate + NADP <=> H+ + NH3 + 2-Oxoglutarate + NADPH in the cytosol. L-Glutamate:NADP+ oxidoreductase (deaminating) (EC 1.4.1.4), encoded by (NC_019729_1_1847911_1843328 or NC_019729_1_2972666_2968071) and NC_019729_1_5593739_5595199.
Subsystem: L-glutamate biosynthesis II

- H2O + NAD + L-Glutamate <=> H+ + NH3 + NADH + 2-Oxoglutarate in the cytosol. L-Glutamate:NAD+ oxidoreductase (deaminating) (EC 1.4.1.3), no gene assigned.
- H2O + L-Glutamate + NADP <=> H+ + NH3 + 2-Oxoglutarate + NADPH in the cytosol. L-Glutamate:NADP+ oxidoreductase (deaminating) (EC 1.4.1.4), encoded by (NC_019729_1_1847911_1843328 or NC_019729_1_2972666_2968071) and NC_019729_1_5593739_5595199.
Subsystem: L-glutamate degradation X

- H2O + NAD + L-Glutamate <=> H+ + NH3 + NADH + 2-Oxoglutarate in the cytosol. L-Glutamate:NAD+ oxidoreductase (deaminating) (EC 1.4.1.3), no gene assigned.
Subsystem: ethene biosynthesis IV (engineered)

- H2O + L-Glutamate + NADP <=> H+ + NH3 + 2-Oxoglutarate + NADPH in the cytosol. L-Glutamate:NADP+ oxidoreductase (deaminating) (EC 1.4.1.4), encoded by (NC_019729_1_1847911_1843328 or NC_019729_1_2972666_2968071) and NC_019729_1_5593739_5595199.
Subsystem: L-glutamate biosynthesis III

- H2O + L-Glutamine => NH3 + L-Glutamate in the cytosol. L-Glutamine amidohydrolase (EC 3.5.1.38, 3.5.1.2), encoded by NC_019729_1_4303415_4302726 and NC_019729_1_5436707_5436087.
- H2O + D-Glutamine => NH3 + D-Glutamate in the cytosol. D-Glutamine amidohydrolase (EC 3.5.1.38, 3.5.1.2), encoded by NC_019729_1_4303415_4302726 and NC_019729_1_5436707_5436087.
Subsystem: L-glutamine degradation I

- H2O + L-Glutamine => NH3 + L-Glutamate in the cytosol. L-Glutamine amidohydrolase (EC 3.5.1.38, 3.5.1.2), encoded by NC_019729_1_4303415_4302726 and NC_019729_1_5436707_5436087.
- H2O + D-Glutamine => NH3 + D-Glutamate in the cytosol. D-Glutamine amidohydrolase (EC 3.5.1.38, 3.5.1.2), encoded by NC_019729_1_4303415_4302726 and NC_019729_1_5436707_5436087.
Subsystem: L-glutamate biosynthesis I

- 2-Oxoglutarate + L-Alanine <=> Pyruvate + L-Glutamate in the cytosol. L-Alanine:2-oxoglutarate aminotransferase (EC 2.6.1.2), no gene assigned.
Subsystem: L-alanine degradation III

- 2-Oxoglutarate + L-Alanine <=> Pyruvate + L-Glutamate in the cytosol. L-Alanine:2-oxoglutarate aminotransferase (EC 2.6.1.2), no gene assigned.
Subsystem: L-alanine biosynthesis II

- 2-Oxoglutarate + L-Alanine <=> Pyruvate + L-Glutamate in the cytosol. L-Alanine:2-oxoglutarate aminotransferase (EC 2.6.1.2), no gene assigned.
- H+ + CO2 + Acetyl-CoA + 2 Reducedferredoxin <=> Pyruvate + CoA + 2 Oxidizedferredoxin in the cytosol. pyruvate ferredoxin oxidoreductase (EC 1.2.7.1), encoded by NC_019729_1_1688221_1691799.
Subsystem: PWY-8189

- H2O + NADP + 2,5-Dioxopentanoate <=> 2 H+ + 2-Oxoglutarate + NADPH in the cytosol. 2,5-dioxopentanoate:NADP+ 5-oxidoreductase (EC 1.2.1.3, 1.1.1.70), encoded by NC_019729_1_3263747_3262245 or NC_019729_1_6496397_6495135 or NC_019729_1_976207_977715.
Subsystem: trans-4-hydroxy-L-proline degradation II

- H2O + NADP + 2,5-Dioxopentanoate <=> 2 H+ + 2-Oxoglutarate + NADPH in the cytosol. 2,5-dioxopentanoate:NADP+ 5-oxidoreductase (EC 1.2.1.3, 1.1.1.70), encoded by NC_019729_1_3263747_3262245 or NC_019729_1_6496397_6495135 or NC_019729_1_976207_977715.
- L-Arabinonate => H2O + 2-Dehydro-3-deoxy-L-pentonate in the cytosol. L-Arabinonate hydro-lyase (EC 4.2.1.25), encoded by NC_019729_1_7054523_7056211.
Subsystem: L-arabinose degradation III

- H2O + NADP + 2,5-Dioxopentanoate <=> 2 H+ + 2-Oxoglutarate + NADPH in the cytosol. 2,5-dioxopentanoate:NADP+ 5-oxidoreductase (EC 1.2.1.3, 1.1.1.70), encoded by NC_019729_1_3263747_3262245 or NC_019729_1_6496397_6495135 or NC_019729_1_976207_977715.
Subsystem: D-arabinose degradation III

- H2O + NADP + 2,5-Dioxopentanoate <=> 2 H+ + 2-Oxoglutarate + NADPH in the cytosol. 2,5-dioxopentanoate:NADP+ 5-oxidoreductase (EC 1.2.1.3, 1.1.1.70), encoded by NC_019729_1_3263747_3262245 or NC_019729_1_6496397_6495135 or NC_019729_1_976207_977715.
Subsystem: D-galacturonate degradation II

- H2O + NADP + 2,5-Dioxopentanoate <=> 2 H+ + 2-Oxoglutarate + NADPH in the cytosol. 2,5-dioxopentanoate:NADP+ 5-oxidoreductase (EC 1.2.1.3, 1.1.1.70), encoded by NC_019729_1_3263747_3262245 or NC_019729_1_6496397_6495135 or NC_019729_1_976207_977715.
Subsystem: D-galactarate degradation II

- H2O + NADP + 2,5-Dioxopentanoate <=> 2 H+ + 2-Oxoglutarate + NADPH in the cytosol. 2,5-dioxopentanoate:NADP+ 5-oxidoreductase (EC 1.2.1.3, 1.1.1.70), encoded by NC_019729_1_3263747_3262245 or NC_019729_1_6496397_6495135 or NC_019729_1_976207_977715.
Subsystem: D-glucarate degradation II

- H2O + NADP + 2,5-Dioxopentanoate <=> 2 H+ + 2-Oxoglutarate + NADPH in the cytosol. 2,5-dioxopentanoate:NADP+ 5-oxidoreductase (EC 1.2.1.3, 1.1.1.70), encoded by NC_019729_1_3263747_3262245 or NC_019729_1_6496397_6495135 or NC_019729_1_976207_977715.
Subsystem: D-glucuronate degradation II

- H2O + NADP + 2,5-Dioxopentanoate <=> 2 H+ + 2-Oxoglutarate + NADPH in the cytosol. 2,5-dioxopentanoate:NADP+ 5-oxidoreductase (EC 1.2.1.3, 1.1.1.70), encoded by NC_019729_1_3263747_3262245 or NC_019729_1_6496397_6495135 or NC_019729_1_976207_977715.
Subsystem: D-xylose degradation III

- H2O + NADP + 2,5-Dioxopentanoate <=> 2 H+ + 2-Oxoglutarate + NADPH in the cytosol. 2,5-dioxopentanoate:NADP+ 5-oxidoreductase (EC 1.2.1.3, 1.1.1.70), encoded by NC_019729_1_3263747_3262245 or NC_019729_1_6496397_6495135 or NC_019729_1_976207_977715.
Subsystem: L-lyxonate degradation

- H2O + NADP + 2,5-Dioxopentanoate <=> 2 H+ + 2-Oxoglutarate + NADPH in the cytosol. 2,5-dioxopentanoate:NADP+ 5-oxidoreductase (EC 1.2.1.3, 1.1.1.70), encoded by NC_019729_1_3263747_3262245 or NC_019729_1_6496397_6495135 or NC_019729_1_976207_977715.
Subsystem: D-xylose degradation V

- 2 H+ + O2 + Oxalate => 2 CO2 + H2O2 in the cytosol. oxalate:oxygen oxidoreductase (EC 1.2.3.4), encoded by NC_019729_1_1818677_1817244.
Subsystem: oxalate degradation IV

- H2O + 2 NAD + UDP-glucose <=> 3 H+ + 2 NADH + UDPglucuronate in the cytosol. UDP-glucose:NAD+ 6-oxidoreductase (EC 1.1.1.22), encoded by NC_019729_1_3247093_3248484.
Subsystem: UDP-alpha-D-glucuronate biosynthesis (from UDP-glucose)

- H2O + 2 NAD + UDP-glucose <=> 3 H+ + 2 NADH + UDPglucuronate in the cytosol. UDP-glucose:NAD+ 6-oxidoreductase (EC 1.1.1.22), encoded by NC_019729_1_3247093_3248484.
- UDP-N-acetylglucosamine <=> UDP-N-acetyl-D-galactosamine in the cytosol. UDP-N-acetyl-D-glucosamine 4-epimerase (EC 5.1.3.2), encoded by NC_019729_1_4256168_4257133.
Subsystem: teichuronic acid biosynthesis (B. subtilis 168)

- ATP + Acetate <=> ADP + Acetylphosphate in the cytosol. ATP:acetate phosphotransferase (EC 2.7.2.1), encoded by NC_019729_1_6065971_6064787.
Subsystem: glycine degradation (Stickland reaction)

- Glyoxalate + L-Alanine => Pyruvate + Glycine in the cytosol. L-Alanine:glyoxylate aminotransferase (EC 2.6.1.44), encoded by NC_019729_1_7356556_7355411.
Subsystem: glycine biosynthesis III

- H2O + NAD + L-Alanine => H+ + NH3 + Pyruvate + NADH in the cytosol. L-Alanine:NAD+ oxidoreductase (deaminating) (EC 1.4.1.1), encoded by NC_019729_1_668098_669168.
Subsystem: L-alanine degradation IV

- L-Alanine <=> D-Alanine in the cytosol. alanine racemase (EC 5.1.1.10, 5.1.1.1), encoded by NC_019729_1_2164316_2165428.
Subsystem: L-alanine degradation I

- L-Alanine <=> D-Alanine in the cytosol. alanine racemase (EC 5.1.1.10, 5.1.1.1), encoded by NC_019729_1_2164316_2165428.
Subsystem: ansatrienin biosynthesis

- L-Alanine <=> D-Alanine in the cytosol. alanine racemase (EC 5.1.1.10, 5.1.1.1), encoded by NC_019729_1_2164316_2165428.
Subsystem: PWY-8072

- UDP-N-acetylglucosamine <=> UDP-N-acetyl-D-galactosamine in the cytosol. UDP-N-acetyl-D-glucosamine 4-epimerase (EC 5.1.3.2), encoded by NC_019729_1_4256168_4257133.
Subsystem: UDP-N-acetyl-D-galactosamine biosynthesis I

- H+ + L-Lysine => CO2 + Cadaverine in the cytosol. L-lysine carboxy-lyase (cadaverine-forming) (EC 4.1.1.18), no gene assigned.
Subsystem: PWY0-1601

- H+ + L-Lysine => CO2 + Cadaverine in the cytosol. L-lysine carboxy-lyase (cadaverine-forming) (EC 4.1.1.18), no gene assigned.
Subsystem: lupanine biosynthesis

- H+ + L-Lysine => CO2 + Cadaverine in the cytosol. L-lysine carboxy-lyase (cadaverine-forming) (EC 4.1.1.18), no gene assigned.
Subsystem: desferrioxamine E biosynthesis

- H+ + L-Lysine => CO2 + Cadaverine in the cytosol. L-lysine carboxy-lyase (cadaverine-forming) (EC 4.1.1.18), no gene assigned.
Subsystem: desferrioxamine B biosynthesis

- H+ + L-Lysine => CO2 + Cadaverine in the cytosol. L-lysine carboxy-lyase (cadaverine-forming) (EC 4.1.1.18), no gene assigned.
Subsystem: bisucaberin biosynthesis

- ATP + L-Aspartate <=> ADP + 4-Phospho-L-aspartate in the cytosol. ATP:L-aspartate 4-phosphotransferase (EC 2.7.2.4), encoded by NC_019729_1_3693819_3695090.
- Phosphate + NADP + L-Aspartate4-semialdehyde <=> H+ + NADPH + 4-Phospho-L-aspartate in the cytosol. L-Aspartate-4-semialdehyde:NADP+ oxidoreductase (phosphorylating) (EC 1.2.1.11), encoded by NC_019729_1_6929589_6928600.
Subsystem: ectoine biosynthesis

- ATP + L-Aspartate <=> ADP + 4-Phospho-L-aspartate in the cytosol. ATP:L-aspartate 4-phosphotransferase (EC 2.7.2.4), encoded by NC_019729_1_3693819_3695090.
- Phosphate + NADP + L-Aspartate4-semialdehyde <=> H+ + NADPH + 4-Phospho-L-aspartate in the cytosol. L-Aspartate-4-semialdehyde:NADP+ oxidoreductase (phosphorylating) (EC 1.2.1.11), encoded by NC_019729_1_6929589_6928600.
Subsystem: 3-dehydroquinate biosynthesis II (archaea)

- ATP + L-Aspartate <=> ADP + 4-Phospho-L-aspartate in the cytosol. ATP:L-aspartate 4-phosphotransferase (EC 2.7.2.4), encoded by NC_019729_1_3693819_3695090.
- Phosphate + NADP + L-Aspartate4-semialdehyde <=> H+ + NADPH + 4-Phospho-L-aspartate in the cytosol. L-Aspartate-4-semialdehyde:NADP+ oxidoreductase (phosphorylating) (EC 1.2.1.11), encoded by NC_019729_1_6929589_6928600.
Subsystem: spermidine biosynthesis II

- ATP + L-Aspartate <=> ADP + 4-Phospho-L-aspartate in the cytosol. ATP:L-aspartate 4-phosphotransferase (EC 2.7.2.4), encoded by NC_019729_1_3693819_3695090.
- Phosphate + NADP + L-Aspartate4-semialdehyde <=> H+ + NADPH + 4-Phospho-L-aspartate in the cytosol. L-Aspartate-4-semialdehyde:NADP+ oxidoreductase (phosphorylating) (EC 1.2.1.11), encoded by NC_019729_1_6929589_6928600.
Subsystem: norspermidine biosynthesis

- ATP + L-Aspartate <=> ADP + 4-Phospho-L-aspartate in the cytosol. ATP:L-aspartate 4-phosphotransferase (EC 2.7.2.4), encoded by NC_019729_1_3693819_3695090.
- Phosphate + NADP + L-Aspartate4-semialdehyde <=> H+ + NADPH + 4-Phospho-L-aspartate in the cytosol. L-Aspartate-4-semialdehyde:NADP+ oxidoreductase (phosphorylating) (EC 1.2.1.11), encoded by NC_019729_1_6929589_6928600.
Subsystem: grixazone biosynthesis

- ATP + L-Aspartate <=> ADP + 4-Phospho-L-aspartate in the cytosol. ATP:L-aspartate 4-phosphotransferase (EC 2.7.2.4), encoded by NC_019729_1_3693819_3695090.
- Phosphate + NADP + L-Aspartate4-semialdehyde <=> H+ + NADPH + 4-Phospho-L-aspartate in the cytosol. L-Aspartate-4-semialdehyde:NADP+ oxidoreductase (phosphorylating) (EC 1.2.1.11), encoded by NC_019729_1_6929589_6928600.
Subsystem: cremeomycin biosynthesis

- ATP + L-Aspartate <=> ADP + 4-Phospho-L-aspartate in the cytosol. ATP:L-aspartate 4-phosphotransferase (EC 2.7.2.4), encoded by NC_019729_1_3693819_3695090.
- Phosphate + NADP + L-Aspartate4-semialdehyde <=> H+ + NADPH + 4-Phospho-L-aspartate in the cytosol. L-Aspartate-4-semialdehyde:NADP+ oxidoreductase (phosphorylating) (EC 1.2.1.11), encoded by NC_019729_1_6929589_6928600.
Subsystem: PWY-6559-2